Pathway: Metabolic pathways - Cupriavidus necator H16 (part 8 of 10)
KEGG pathway reh01100
Organism: Cupriavidus necator H16 (Prokaryotes > Bacteria > Betaproteobacteria > Cupriavidus)
Derived from the reference map by orthology, which does not show that the pathway is active here.

[Further reactions]
* Deoxyguanosine <=> dGMP. dGMP + H2O <=> Deoxyguanosine + Orthophosphate (R01968, EC 3.1.3.5). Catalysed by 5'/3'-nucleotidase: surE, h16_B0594.
* GTP <=> dGTP. GTP + Formate <=> dGTP + CO2 + H2O (R11633, EC 1.1.98.6). Catalysed by ribonucleoside-triphosphate reductase (formate): nrdD (PHG240).
* Dihydrofolate <=> Folate. Dihydrofolate + NAD+ <=> Folate + NADH + H+ (R02235, EC 1.5.1.3). Catalysed by dihydrofolate reductase: folA2.
* Folate <=> Tetrahydrofolate. Tetrahydrofolate + 2 NAD+ <=> Folate + 2 NADH + 2 H+ (R00937, EC 1.5.1.3). Catalysed by dihydrofolate reductase: folA2.
* Tetrahydrofolate <=> 10-Formyltetrahydrofolate. 10-Formyltetrahydrofolate + H2O <=> Formate + Tetrahydrofolate (R00944, EC 3.5.1.10). Catalysed by formyltetrahydrofolate deformylase: h16_A2505 (H16_A2505), purU (H16_B1956).
* Folinic acid <=> 5,10-Methenyltetrahydrofolate. ATP + Folinic acid + H+ <=> ADP + Orthophosphate + 5,10-Methenyltetrahydrofolate (R02301, EC 6.3.3.2). Catalysed by 5-formyltetrahydrofolate cyclo-ligase: h16_A0249 (H16_A0249).
* Tetrahydrofolate <=> 10-Formyltetrahydrofolate. L-Methionyl-tRNA + 10-Formyltetrahydrofolate <=> Tetrahydrofolate + N-Formylmethionyl-tRNA (R03940, EC 2.1.2.9). Catalysed by methionyl-tRNA formyltransferase: fmt (H16_A3699), h16_B1641 (H16_B1641).
* Tetrahydrofolate <=> 5,10-Methenyltetrahydrofolate. 5'-Phosphoribosylglycinamide + 5,10-Methenyltetrahydrofolate + H2O <=> 5'-Phosphoribosyl-N-formylglycinamide + Tetrahydrofolate (R04326, EC 2.1.2.2). Catalysed by phosphoribosylglycinamide formyltransferase 1: purN.
* Folate <=> Tetrahydrofolate. Tetrahydrofolate + 2 NADP+ <=> Folate + 2 NADPH + 2 H+ (R00940, EC 1.5.1.3). Catalysed by dihydrofolate reductase: folA2.
* Dihydrofolate <=> Folate. Dihydrofolate + NADP+ <=> Folate + NADPH + H+ (R02236, EC 1.5.1.3). Catalysed by dihydrofolate reductase: folA2.
* L-Methionine <=> Methanethiol. O-Acetyl-L-homoserine + Methanethiol <=> L-Methionine + Acetate (R00651, EC 2.5.1.49). Catalysed by O-acetylhomoserine (thiol)-lyase: metY1 (H16_A1313), metY2 (H16_B2229).
* Methanethiol <=> Hydrogen sulfide. Methanethiol + Oxygen + H2O <=> Hydrogen sulfide + Formaldehyde + Hydrogen peroxide (R01851, EC 1.8.3.4). Catalysed by methanethiol oxidase: h16_B1000 (H16_B1000).
* Thiosulfate <=> Sulfite. Thiosulfate + Cyanide ion <=> Sulfite + Thiocyanate (R01931, EC 2.8.1.1). Catalysed by thiosulfate/3-mercaptopyruvate sulfurtransferase: sseA.
* Sulfite <=> Sulfate. Sulfite + H2O + 2 Ferricytochrome c <=> Sulfate + 2 Ferrocytochrome c + 2 H+ (R00528, EC 1.8.2.1). Catalysed by sulfite dehydrogenase (cytochrome) subunit A: h16_B0860 (H16_B0860).
* Sulfate <=> Adenylyl sulfate. ADP + Sulfate <=> Orthophosphate + Adenylyl sulfate (R00530, EC 2.7.7.5). Catalysed by sulfate adenylyltransferase (ADP) / ATP adenylyltransferase: h16_A1656 (H16_A1656).
* Adenylyl sulfate <=> P1,P4-Bis(5'-adenosyl)tetraphosphate. Adenylyl sulfate + ATP <=> Sulfate + P1,P4-Bis(5'-adenosyl)tetraphosphate (R01618, EC 2.7.7.53). Catalysed by sulfate adenylyltransferase (ADP) / ATP adenylyltransferase: h16_A1656.
* P1,P4-Bis(5'-adenosyl)tetraphosphate <=> ADP. P1,P4-Bis(5'-adenosyl)tetraphosphate + H2O <=> 2 ADP (R00125, EC 3.6.1.41). Catalysed by bis(5'-nucleosyl)-tetraphosphatase (symmetrical): h16_A2910 (H16_A2910).
* AMP <=> Adenine. AMP + H2O <=> Adenine + D-Ribose 5-phosphate (R00182, EC 3.2.2.4). Catalysed by AMP nucleosidase: amn (H16_B0070).
* AMP <=> Adenosine. ATP + Adenosine <=> ADP + AMP (R00185, EC 2.7.1.20). Catalysed by adenosine kinase: h16_A3176 (H16_A3176).
* Adenosine <=> Adenine. Adenosine + Orthophosphate <=> Adenine + alpha-D-Ribose 1-phosphate (R01561, EC 2.4.2.1). Catalysed by purine-nucleoside/S-methyl-5'-thioadenosine phosphorylase / adenosine deaminase: h16_A1435; purine/pyrimidine-nucleoside phosphorylase: h16_A3062.
* AMP <=> Adenine. AMP + Diphosphate <=> Adenine + 5-Phospho-alpha-D-ribose 1-diphosphate (R00190, EC 2.4.2.7). Catalysed by adenine phosphoribosyltransferase: apt (H16_A0395).
* P1,P4-Bis(5'-adenosyl)tetraphosphate <=> ADP. ADP + ATP <=> Orthophosphate + P1,P4-Bis(5'-adenosyl)tetraphosphate (R00126, EC 2.7.7.53). Catalysed by sulfate adenylyltransferase (ADP) / ATP adenylyltransferase: h16_A1656.
* ATP <=> 3',5'-Cyclic AMP. ATP <=> 3',5'-Cyclic AMP + Diphosphate (R00089, EC 4.6.1.1). Catalysed by adenylate cyclase: cycR1, h16_A1809, cycR2, cyaA, tutC.
* 3',5'-Cyclic AMP <=> AMP. 3',5'-Cyclic AMP + H2O <=> AMP (R00191, EC 3.1.4.53). Catalysed by 3',5'-cyclic-AMP phosphodiesterase: h16_B1604 (H16_B1604).
* dATP <=> dADP. dATP + Pyruvate <=> dADP + Phosphoenolpyruvate (R01138, EC 2.7.1.40). Catalysed by pyruvate kinase: pyk1, pyk2, pyk3.
* dADP <=> dAMP. ATP + dAMP <=> ADP + dADP (R01547, EC 2.7.4.3). Catalysed by adenylate kinase: adk.
* dAMP <=> Deoxyadenosine. dAMP + H2O <=> Deoxyadenosine + Orthophosphate (R02088, EC 3.1.3.5). Catalysed by 5'/3'-nucleotidase: surE, h16_B0594.
* ATP <=> dATP. ATP + Formate <=> dATP + CO2 + H2O (R11634, EC 1.1.98.6). Catalysed by ribonucleoside-triphosphate reductase (formate): nrdD.
* Methanesulfonic acid <=> Sulfite. Methanesulfonic acid + Reduced FMN + Oxygen <=> FMN + Sulfite + H2O + Formaldehyde (R10206, EC 1.14.14.34, 1.14.14.5). Catalysed by FMN reductase: ssuE (H16_A2246); alkanesulfonate monooxygenase: ssuD1 (H16_A2244), ssuD2 (H16_B1865).
* Cob(I)yrinate a,c diamide <=> Adenosyl cobyrinate a,c diamide. Cob(I)yrinate a,c diamide + ATP <=> Adenosyl cobyrinate a,c diamide + Triphosphate (R05220, EC 2.5.1.17). Catalysed by cob(I)alamin adenosyltransferase: h16_A3090; cob(I)alamin adenosyltransferase: btuR.
* 1-(5'-Phosphoribosyl)-5-amino-4-imidazolecarboxamide <=> 5-Amino-4-imidazolecarboxyamide. 1-(5'-Phosphoribosyl)-5-amino-4-imidazolecarboxamide + Diphosphate <=> 5-Amino-4-imidazolecarboxyamide + 5-Phospho-alpha-D-ribose 1-diphosphate (R04378, EC 2.4.2.7). Catalysed by adenine phosphoribosyltransferase: apt.
* Hypoxanthine <=> Adenine. Adenine + H2O <=> Hypoxanthine + Ammonia (R01244, EC 3.5.4.2). Catalysed by adenine deaminase: add (H16_A1014).
* IMP <=> Hypoxanthine. IMP + Diphosphate <=> Hypoxanthine + 5-Phospho-alpha-D-ribose 1-diphosphate (R01132, EC 2.4.2.8). Catalysed by hypoxanthine phosphoribosyltransferase: hprT.
* Dimethylallyl diphosphate <=> tRNA containing 6-isopentenyladenosine. Dimethylallyl diphosphate + tRNA adenine <=> Diphosphate + tRNA containing 6-isopentenyladenosine (R01122, EC 2.5.1.75). Catalysed by tRNA dimethylallyltransferase: miaA (H16_A3070).
* 3-Methyl-2-oxobutanoic acid <=> L-Valine. L-Valine + Pyruvate <=> 3-Methyl-2-oxobutanoic acid + L-Alanine (R01215, EC 2.6.1.66). Catalysed by alanine-synthesizing transaminase: h16_A2267.
* 3-Methyl-2-oxobutanoic acid <=> L-Valine. L-Valine + H2O + NAD+ <=> 3-Methyl-2-oxobutanoic acid + Ammonia + NADH + H+ (R01434, EC 1.4.1.9). Catalysed by leucine dehydrogenase: h16_B0449 (H16_B0449).
* 3-Methyl-2-oxobutanoic acid <=> [Dihydrolipoyllysine-residue (2-methylpropanoyl)transferase] S-(2-methylpropanoyl)dihydrolipoyllysine. 3-Methyl-2-oxobutanoic acid + Enzyme N6-(lipoyl)lysine <=> [Dihydrolipoyllysine-residue (2-methylpropanoyl)transferase] S-(2-methylpropanoyl)dihydrolipoyllysine + CO2 (R01701, EC 1.2.4.4). Catalysed by 2-oxoisovalerate dehydrogenase E1 component subunit alpha: bkdA1; 2-oxoisovalerate dehydrogenase E1 component subunit beta: bkdA2.
* 2-Oxobutanoate <=> 2-(alpha-Hydroxypropyl)thiamine diphosphate. 2-Oxobutanoate + Thiamin diphosphate <=> 2-(alpha-Hydroxypropyl)thiamine diphosphate + CO2 (R10996, EC 1.2.4.4). Catalysed by 2-oxoisovalerate dehydrogenase E1 component subunit alpha: bkdA1; 2-oxoisovalerate dehydrogenase E1 component subunit beta: bkdA2.
* 2-(alpha-Hydroxypropyl)thiamine diphosphate <=> Enzyme N6-(S-propyldihydrolipoyl)lysine. 2-(alpha-Hydroxypropyl)thiamine diphosphate + Enzyme N6-(lipoyl)lysine <=> Enzyme N6-(S-propyldihydrolipoyl)lysine + Thiamin diphosphate (R10997, EC 1.2.4.4). Catalysed by 2-oxoisovalerate dehydrogenase E1 component subunit alpha: bkdA1; 2-oxoisovalerate dehydrogenase E1 component subunit beta: bkdA2.
* (S)-3-Methyl-2-oxopentanoic acid <=> L-Isoleucine. L-Isoleucine + NAD+ + H2O <=> (S)-3-Methyl-2-oxopentanoic acid + Ammonia + NADH + H+ (R02196, EC 1.4.1.9). Catalysed by leucine dehydrogenase: h16_B0449.
* (S)-3-Methyl-2-oxopentanoic acid <=> [Dihydrolipoyllysine-residue (2-methylpropanoyl)transferase] S-(2-methylbutanoyl)dihydrolipoyllysine. (S)-3-Methyl-2-oxopentanoic acid + Enzyme N6-(lipoyl)lysine <=> [Dihydrolipoyllysine-residue (2-methylpropanoyl)transferase] S-(2-methylbutanoyl)dihydrolipoyllysine + CO2 (R04225, EC 1.2.4.4). Catalysed by 2-oxoisovalerate dehydrogenase E1 component subunit alpha: bkdA1; 2-oxoisovalerate dehydrogenase E1 component subunit beta: bkdA2.
* (S)-2-Methylbutanoyl-CoA <=> [Dihydrolipoyllysine-residue (2-methylpropanoyl)transferase] S-(2-methylbutanoyl)dihydrolipoyllysine. (S)-2-Methylbutanoyl-CoA + Enzyme N6-(dihydrolipoyl)lysine <=> CoA + [Dihydrolipoyllysine-residue (2-methylpropanoyl)transferase] S-(2-methylbutanoyl)dihydrolipoyllysine (R03174, EC 2.3.1.168). Catalysed by 2-oxoisovalerate dehydrogenase E2 component (dihydrolipoyl transacylase): bkdB.
* D-Fructose <=> D-Fructose 6-phosphate. ATP + D-Fructose <=> ADP + D-Fructose 6-phosphate (R00760, EC 2.7.1.4). Catalysed by fructokinase: frcK (H16_B1503).
* D-Fructose 1-phosphate <=> Glycerone phosphate. D-Fructose 1-phosphate <=> Glycerone phosphate + D-Glyceraldehyde (R02568, EC 4.1.2.13). Catalysed by fructose-bisphosphate aldolase, class I: fbaB; fructose-bisphosphate aldolase, class II: fba, cbbA2, cbbAp.
* D-Mannose <=> D-Mannose 6-phosphate. Protein N(pi)-phospho-L-histidine + D-Mannose <=> Protein histidine + D-Mannose 6-phosphate (R02630, EC 2.7.1.191). Catalysed by mannose PTS system EIIA component: fruA (H16_A0324).
* beta-D-Glucose <=> beta-D-Glucose 6-phosphate. ATP + beta-D-Glucose <=> ADP + beta-D-Glucose 6-phosphate (R01600, EC 2.7.1.2). Catalysed by glucokinase: glk.
* CTP <=> CMP. CTP + H2O <=> CMP + Diphosphate (R00515, EC 3.6.1.-). Catalysed by nucleoside triphosphate pyrophosphatase: maf (H16_A0910).
* CMP <=> Cytidine. CMP + H2O <=> Cytidine + Orthophosphate (R00511, EC 3.1.3.5). Catalysed by 5'/3'-nucleotidase: surE, h16_B0594.
* Uracil <=> Cytosine. Cytosine + H2O <=> Uracil + Ammonia (R00974, EC 3.5.4.1). Catalysed by cytosine/creatinine deaminase: ssnA (H16_A0782), codA (H16_B1593).
* Uracil <=> Pseudouridine 5'-phosphate. Uracil + D-Ribose 5-phosphate <=> Pseudouridine 5'-phosphate + H2O (R01055, EC 4.2.1.70). Catalysed by pseudouridylate synthase: idgA (H16_B2031).
* Cytidine <=> Cytosine. Cytidine + Orthophosphate <=> Cytosine + alpha-D-Ribose 1-phosphate (R02296, EC 2.4.2.2). Catalysed by purine/pyrimidine-nucleoside phosphorylase: h16_A3062.
* CDP <=> CMP. ATP + CMP <=> ADP + CDP (R00512, EC 2.7.4.25). Catalysed by CMP/dCMP kinase: cmk (H16_A0797).
* dCTP <=> dUTP. dCTP + H2O <=> dUTP + Ammonia (R02325, EC 3.5.4.13). Catalysed by dCTP deaminase: dcd (H16_A2931).
* dUDP <=> dUMP. ATP + dUMP <=> ADP + dUDP (R02098, EC 2.7.4.9). Catalysed by dTMP kinase: tmk.
* dUTP <=> UTP. UTP + Formate <=> dUTP + CO2 + H2O (R11635, EC 1.1.98.6). Catalysed by ribonucleoside-triphosphate reductase (formate): nrdD.
* CTP <=> dCTP. CTP + Formate <=> dCTP + CO2 + H2O (R11636, EC 1.1.98.6). Catalysed by ribonucleoside-triphosphate reductase (formate): nrdD.
* D-Lysine <=> 6-Amino-2-oxohexanoate. D-Lysine + 2-Oxo acid <=> 6-Amino-2-oxohexanoate + D-Amino acid (R02851, EC 2.6.1.21). Catalysed by D-alanine transaminase: dat.
* L-Pipecolate <=> Delta1-Piperideine-2-carboxylate. L-Pipecolate + NAD+ <=> Delta1-Piperideine-2-carboxylate + NADH + H+ (R02201, EC 1.5.1.1). Catalysed by 1-piperideine-2-carboxylate/1-pyrroline-2-carboxylate reductase [NAD(P)H]: h16_A3673.
* D-Serine <=> Pyruvate. D-Serine <=> Pyruvate + Ammonia (R00221, EC 4.3.1.18). Catalysed by D-serine dehydratase: h16_B1211 (H16_B1211).
* L-Serine <=> Dehydroalanine. L-Serine <=> Dehydroalanine + H2O (R00590, EC 4.3.1.17). Catalysed by L-serine dehydratase: sdaA; L-serine/L-threonine ammonia-lyase: h16_B0620.
* L-Serine <=> 5,10-Methylenetetrahydromethanopterin. L-Serine + 5,6,7,8-Tetrahydromethanopterin <=> 5,10-Methylenetetrahydromethanopterin + Glycine + H2O (R09099, EC 2.1.2.1). Catalysed by glycine hydroxymethyltransferase: glyA.
* D-Glycerate <=> 2-Hydroxy-3-oxopropanoate. D-Glycerate + NAD+ <=> 2-Hydroxy-3-oxopropanoate + NADH + H+ (R01745, EC 1.1.1.60). Catalysed by 2-hydroxy-3-oxopropionate reductase: h16_A3004 (H16_A3004), h16_A3600 (H16_A3600), h16_B0941 (H16_B0941).
* D-Glycerate <=> 2-Hydroxy-3-oxopropanoate. D-Glycerate + NADP+ <=> 2-Hydroxy-3-oxopropanoate + NADPH + H+ (R01747, EC 1.1.1.60). Catalysed by 2-hydroxy-3-oxopropionate reductase: h16_A3004, h16_A3600, h16_B0941.
* N-Acetyl-D-glucosamine <=> N-Acetyl-alpha-D-glucosamine 1-phosphate. N-Acetyl-D-glucosamine + ATP <=> N-Acetyl-alpha-D-glucosamine 1-phosphate + ADP (R08968, EC 2.7.1.162, 2.7.1.-). Catalysed by N-acetylmuramate 1-kinase: h16_A0510.
* Chitobiose <=> N-Acetyl-D-glucosamine. Chitobiose + H2O <=> 2 N-Acetyl-D-glucosamine (R00022, EC 3.2.1.52). Catalysed by beta-N-acetylhexosaminidase: h16_A2550 (H16_A2550).
* Uroporphyrinogen I <=> Coproporphyrinogen I. Uroporphyrinogen I <=> Coproporphyrinogen I + 4 CO2 (R04972, EC 4.1.1.37). Catalysed by uroporphyrinogen decarboxylase: hemE.
* Heme <=> Heme O. Heme + H2O + trans,trans-Farnesyl diphosphate <=> Heme O + Diphosphate (R07411, EC 2.5.1.141). Catalysed by heme o synthase: ctaB (H16_A0352).
* Heme O <=> Heme A. Heme O + H2O + 2 Acceptor <=> Heme A + 2 Reduced acceptor (R07412, EC 1.17.99.9). Catalysed by heme a synthase: ctaA (H16_A0351).
* L-Proline <=> 1-Pyrroline-2-carboxylate. L-Proline + NAD+ <=> 1-Pyrroline-2-carboxylate + NADH + H+ (R01246, EC 1.5.1.1). Catalysed by 1-piperideine-2-carboxylate/1-pyrroline-2-carboxylate reductase [NAD(P)H]: h16_A3673.
* L-Proline <=> 1-Pyrroline-2-carboxylate. L-Proline + NADP+ <=> 1-Pyrroline-2-carboxylate + NADPH + H+ (R01249, EC 1.5.1.1). Catalysed by 1-piperideine-2-carboxylate/1-pyrroline-2-carboxylate reductase [NAD(P)H]: h16_A3673.
* L-Proline <=> Hydroxyproline. L-Proline + 2-Oxoglutarate + Oxygen <=> Hydroxyproline + Succinate + CO2 (R01252, EC 1.14.11.2). Catalysed by prolyl 4-hydroxylase: phy (H16_A3244).
* Hydroxyproline <=> L-1-Pyrroline-3-hydroxy-5-carboxylate. Hydroxyproline + NAD+ <=> L-1-Pyrroline-3-hydroxy-5-carboxylate + NADH + H+ (R03291, EC 1.5.1.2). Catalysed by pyrroline-5-carboxylate reductase: proC.
* Hydroxyproline <=> L-1-Pyrroline-3-hydroxy-5-carboxylate. Hydroxyproline + NADP+ <=> L-1-Pyrroline-3-hydroxy-5-carboxylate + NADPH + H+ (R03293, EC 1.5.1.2). Catalysed by pyrroline-5-carboxylate reductase: proC.
* alpha-D-Ribose 1-phosphate <=> D-Ribose 5-phosphate (R01057, EC 5.4.2.2). Catalysed by phosphomannomutase / phosphoglucomutase: manB1, manB2.
* UMP <=> UTP. UTP + H2O <=> UMP + Diphosphate (R00662, EC 3.6.1.-). Catalysed by nucleoside triphosphate pyrophosphatase: maf; UTP pyrophosphatase: h16_A3362 (H16_A3362).
* UMP <=> Uridine. UMP + H2O <=> Uridine + Orthophosphate (R00963, EC 3.1.3.5). Catalysed by 5'/3'-nucleotidase: surE, h16_B0594.
* UMP <=> Uracil. UMP + Diphosphate <=> Uracil + 5-Phospho-alpha-D-ribose 1-diphosphate (R00966, EC 2.4.2.9). Catalysed by uracil phosphoribosyltransferase: upp1 (H16_A0918), upp2 (H16_B1595); pyrimidine operon attenuation protein / uracil phosphoribosyltransferase: h16_A2914 (H16_A2914).
* Riboflavin <=> FMN. FMN + H2O <=> Riboflavin + Orthophosphate (R00548, EC 3.1.3.2). Catalysed by acid phosphatase (class A): h16_B1238 (H16_B1238).
* Thiamin diphosphate <=> Thiamin monophosphate. Thiamin diphosphate + H2O <=> Thiamin monophosphate + Orthophosphate (R00615, EC 3.6.1.-). Catalysed by ribosome biogenesis GTPase / thiamine phosphate phosphatase: h16_A2711.
* Thiamin diphosphate <=> Thiamin triphosphate. Thiamin diphosphate + ADP <=> Thiamin triphosphate + AMP (R11319, EC 2.7.4.3). Catalysed by adenylate kinase: adk.
* 1-Phosphatidyl-D-myo-inositol <=> Inositol 1-phosphate. 1-Phosphatidyl-D-myo-inositol + H2O <=> Inositol 1-phosphate + 1,2-Diacyl-sn-glycerol (R03332, EC 3.1.4.3). Catalysed by phospholipase C: plcN1 (H16_A2724), plcN2 (H16_B0534), plcN3 (H16_B1067), plcN4 (H16_B1166).
* Inositol 1-phosphate <=> myo-Inositol. Inositol 1-phosphate + H2O <=> myo-Inositol + Orthophosphate (R01185, EC 3.1.3.25). Catalysed by myo-inositol-1(or 4)-monophosphatase: suhB.
* Menaquinone <=> Menaquinol. Menaquinone + H+ + NADH <=> Menaquinol + NAD+ (R02964, EC 1.6.5.2). Catalysed by NAD(P)H dehydrogenase (quinone): h16_B2315 (H16_B2315); NAD(P)H dehydrogenase (quinone): wrbA1 (H16_A1309), h16_B1419 (H16_B1419), h16_B2110 (H16_B2110).
* 4-Hydroxybenzoate <=> 4-Hydroxybenzaldehyde. 4-Hydroxybenzaldehyde + NAD+ + H2O <=> 4-Hydroxybenzoate + NADH + H+ (R01293, EC 1.2.1.28). Catalysed by benzaldehyde dehydrogenase (NAD): h16_A1114, h16_A1772.
* 4-Hydroxybenzoate <=> 3,4-Dihydroxybenzoate. 4-Hydroxybenzoate + Oxygen + NADPH + H+ <=> 3,4-Dihydroxybenzoate + NADP+ + H2O (R01298, EC 1.14.13.2). Catalysed by p-hydroxybenzoate 3-monooxygenase: pobA (H16_B2286).
* 2-Polyprenyl-6-methoxyphenol <=> 2-Polyprenyl-6-methoxy-1,4-benzoquinone. 2-Polyprenyl-6-methoxyphenol + Oxygen <=> 2-Polyprenyl-6-methoxy-1,4-benzoquinone + H2O (R08773, EC 1.14.13.-). Catalysed by 2-octaprenyl-6-methoxyphenol hydroxylase: ubiH.
* 2-Polyprenyl-6-methoxy-1,4-benzoquinone <=> 2-Polyprenyl-3-methyl-6-methoxy-1,4-benzoquinone. 2-Polyprenyl-6-methoxy-1,4-benzoquinone + S-Adenosyl-L-methionine <=> 2-Polyprenyl-3-methyl-6-methoxy-1,4-benzoquinone + S-Adenosyl-L-homocysteine (R08774). Catalysed by demethylmenaquinone methyltransferase / 2-methoxy-6-polyprenyl-1,4-benzoquinol methylase: ubiE1.
* 2-Polyprenyl-3-methyl-6-methoxy-1,4-benzoquinone <=> 2-Polyprenyl-3-methyl-5-hydroxy-6-methoxy-1,4-benzoquinone. 2-Polyprenyl-3-methyl-6-methoxy-1,4-benzoquinone + Reduced acceptor + Oxygen <=> 2-Polyprenyl-3-methyl-5-hydroxy-6-methoxy-1,4-benzoquinone + Acceptor + H2O (R08775, EC 1.14.13.-). Catalysed by 3-demethoxyubiquinol 3-hydroxylase: h16_A3283.
* Links Ubiquinol and Ubiquinone. 2 Ubiquinol + Oxygen + 4 H+ <=> 2 Ubiquinone + 2 H2O + 4 H+ (R11325, EC 7.1.1.7). Catalysed by cytochrome bd ubiquinol oxidase subunit I: cydA1 (H16_B1177), cydA2 (H16_B1461); cytochrome bd ubiquinol oxidase subunit II: cydB1 (H16_B1176), cydB2 (H16_B1462).
* Links Ubiquinol and Ubiquinone. 2 Ubiquinol + Oxygen + 8 H+ <=> 2 Ubiquinone + 2 H2O + 8 H+ (R11335, EC 7.1.1.3). Catalysed by cytochrome o ubiquinol oxidase subunit II: cyoA1 (H16_A1071), cyoA2 (H16_A1643), cyoA3 (H16_B1025); cytochrome o ubiquinol oxidase subunit I: cyoB1 (H16_A1072), cyoB2 (H16_A1642), cyoB3 (H16_B1026).
* meso-2,6-Diaminoheptanedioate <=> UDP-N-acetylmuramoyl-L-alanyl-gamma-D-glutamyl-meso-2,6-diaminopimelate. ATP + UDP-N-acetylmuramoyl-L-alanyl-D-glutamate + meso-2,6-Diaminoheptanedioate <=> ADP + Orthophosphate + UDP-N-acetylmuramoyl-L-alanyl-gamma-D-glutamyl-meso-2,6-diaminopimelate (R02788, EC 6.3.2.13). Catalysed by UDP-N-acetylmuramoyl-L-alanyl-D-glutamate--2,6-diaminopimelate ligase: murE (H16_A3278).
* UDP-N-acetylmuramoyl-L-alanyl-gamma-D-glutamyl-meso-2,6-diaminopimelate <=> UDP-N-acetylmuramoyl-L-alanyl-D-glutamyl-6-carboxy-L-lysyl-D-alanyl-D-alanine. ATP + UDP-N-acetylmuramoyl-L-alanyl-gamma-D-glutamyl-meso-2,6-diaminopimelate + D-Alanyl-D-alanine <=> ADP + Orthophosphate + UDP-N-acetylmuramoyl-L-alanyl-D-glutamyl-6-carboxy-L-lysyl-D-alanyl-D-alanine (R04617, EC 6.3.2.10). Catalysed by UDP-N-acetylmuramoyl-tripeptide--D-alanyl-D-alanine ligase: murF (H16_A3277).
* UDP-N-acetylmuramoyl-L-alanyl-D-glutamyl-6-carboxy-L-lysyl-D-alanyl-D-alanine <=> Undecaprenyl-diphospho-N-acetylmuramoyl-L-alanyl-D-glutamyl-meso-2,6-diaminopimeloyl-D-alanyl-D-alanine. UDP-N-acetylmuramoyl-L-alanyl-D-glutamyl-6-carboxy-L-lysyl-D-alanyl-D-alanine + di-trans,poly-cis-Undecaprenyl phosphate <=> UMP + Undecaprenyl-diphospho-N-acetylmuramoyl-L-alanyl-D-glutamyl-meso-2,6-diaminopimeloyl-D-alanyl-D-alanine (R05630, EC 2.7.8.13). Catalysed by phospho-N-acetylmuramoyl-pentapeptide-transferase: mraY (H16_A3276).
* Undecaprenyl-diphospho-N-acetylmuramoyl-L-alanyl-D-glutamyl-meso-2,6-diaminopimeloyl-D-alanyl-D-alanine <=> Undecaprenyl-diphospho-N-acetylmuramoyl-(N-acetylglucosamine)-L-alanyl-D-glutamyl-meso-2,6-diaminopimeloyl-D-alanyl-D-alanine. Undecaprenyl-diphospho-N-acetylmuramoyl-L-alanyl-D-glutamyl-meso-2,6-diaminopimeloyl-D-alanyl-D-alanine + UDP-N-acetyl-alpha-D-glucosamine <=> Undecaprenyl-diphospho-N-acetylmuramoyl-(N-acetylglucosamine)-L-alanyl-D-glutamyl-meso-2,6-diaminopimeloyl-D-alanyl-D-alanine + UDP (R05032, EC 2.4.1.227). Catalysed by UDP-N-acetylglucosamine--N-acetylmuramyl-(pentapeptide) pyrophosphoryl-undecaprenol N-acetylglucosamine transferase: murG (H16_A3273).
* alpha,alpha-Trehalose <=> D-Glucose. alpha,alpha-Trehalose + H2O <=> 2 D-Glucose (R00010, EC 3.2.1.28). Catalysed by alpha,alpha-trehalase: treA (H16_B2096).
* UDP-glucose <=> alpha,alpha'-Trehalose 6-phosphate. UDP-glucose + alpha-D-Glucose 6-phosphate <=> UDP + alpha,alpha'-Trehalose 6-phosphate (R02737, EC 2.4.1.15). Catalysed by trehalose 6-phosphate synthase: h16_A0430 (H16_A0430).
* alpha,alpha'-Trehalose 6-phosphate <=> alpha,alpha-Trehalose. alpha,alpha'-Trehalose 6-phosphate + H2O <=> alpha,alpha-Trehalose + Orthophosphate (R02778, EC 3.1.3.12). Catalysed by trehalose 6-phosphate phosphatase: otsB (H16_A0428).
* D-Glucuronolactone <=> D-Glucarate. D-Glucuronolactone + NAD+ + 2 H2O <=> D-Glucarate + NADH + H+ (R02957, EC 1.2.1.3). Catalysed by aldehyde dehydrogenase (NAD+): h16_A0745, h16_A1919, h16_B0421, h16_B0737, h16_B1534, h16_B1735, h16_B1751, h16_B1835.
* D-Glucarate <=> 5-Dehydro-4-deoxy-D-glucarate. D-Glucarate <=> 5-Dehydro-4-deoxy-D-glucarate + H2O (R02752, EC 4.2.1.40). Catalysed by glucarate dehydratase: h16_B0127 (H16_B0127).
* 5-Dehydro-4-deoxy-D-glucarate <=> 2,5-Dioxopentanoate. 5-Dehydro-4-deoxy-D-glucarate <=> 2,5-Dioxopentanoate + H2O + CO2 (R02279, EC 4.2.1.41). Catalysed by 5-dehydro-4-deoxyglucarate dehydratase: h16_B0131 (H16_B0131).
* 2,5-Dioxopentanoate <=> 2-Oxoglutarate. 2,5-Dioxopentanoate + NAD+ + H2O <=> 2-Oxoglutarate + NADH + H+ (R11768, EC 1.2.1.-). Catalysed by alpha-ketoglutaric semialdehyde dehydrogenase: h16_B1879 (H16_B1879).
* D-Glucarate <=> 2-Dehydro-3-deoxy-D-glucarate. D-Glucarate <=> 2-Dehydro-3-deoxy-D-glucarate + H2O (R08056, EC 4.2.1.40). Catalysed by glucarate dehydratase: h16_B0127.
* L-Gulonate <=> D-Fructuronate. L-Gulonate + NAD+ <=> D-Fructuronate + NADH + H+ (R10848, EC 1.1.1.380). Catalysed by L-gulonate 5-dehydrogenase: tdh (H16_A1934).
* L-Lyxonate <=> 2-Dehydro-3-deoxy-L-arabinonate. L-Lyxonate <=> 2-Dehydro-3-deoxy-L-arabinonate + H2O (R12761, EC 4.2.1.176). Catalysed by L-lyxonate dehydratase: h16_B0217 (H16_B0217).
* 2-Dehydro-3-deoxy-L-arabinonate <=> 2,5-Dioxopentanoate. 2-Dehydro-3-deoxy-L-arabinonate <=> 2,5-Dioxopentanoate + H2O (R02278, EC 4.2.1.43). Catalysed by 2-keto-3-deoxy-L-arabinonate dehydratase: dapA2 (H16_B0213).
* O-Succinyl-L-homoserine <=> L-Homocysteine. O-Succinyl-L-homoserine + Hydrogen sulfide <=> L-Homocysteine + Succinate (R01288, EC 2.5.1.-). Catalysed by O-succinylhomoserine sulfhydrylase: metB (H16_A2606).
* Toluate <=> cis-1,2-Dihydroxy-4-methylcyclohexa-3,5-diene-1-carboxylate. Toluate + Oxygen + NADPH + H+ <=> cis-1,2-Dihydroxy-4-methylcyclohexa-3,5-diene-1-carboxylate + NADP+ (R05291, EC 1.14.12.-). Catalysed by benzoate/toluate 1,2-dioxygenase subunit alpha: benA; benzoate/toluate 1,2-dioxygenase subunit beta: benB; benzoate/toluate 1,2-dioxygenase reductase component: benC.
* cis-1,2-Dihydroxy-4-methylcyclohexa-3,5-diene-1-carboxylate <=> 4-Methylcatechol. cis-1,2-Dihydroxy-4-methylcyclohexa-3,5-diene-1-carboxylate + NADP+ <=> 4-Methylcatechol + CO2 + NADPH + H+ (R05293, EC 1.3.1.67). Catalysed by dihydroxycyclohexadiene carboxylate dehydrogenase: benD.
* Indole-3-acetaldehyde <=> Indole-3-acetate. Indole-3-acetaldehyde + NAD+ + H2O <=> Indole-3-acetate + NADH + H+ (R02678, EC 1.2.1.3). Catalysed by aldehyde dehydrogenase (NAD+): h16_A0745, h16_A1919, h16_B0421, h16_B0737, h16_B1534, h16_B1735, h16_B1751, h16_B1835.
* (Indol-3-yl)acetamide <=> Indole-3-acetate. (Indol-3-yl)acetamide + H2O <=> Indole-3-acetate + Ammonia (R03096, EC 3.5.1.4). Catalysed by amidase: h16_A1469, h16_A1732, h16_A3386, h16_B1172, h16_B1874, h16_B2307.
* 3-Indoleacetonitrile <=> Indole-3-acetate. 3-Indoleacetonitrile + 2 H2O <=> Indole-3-acetate + Ammonia (R03093, EC 3.5.5.1). Catalysed by nitrilase: h16_A1956.
* Benzoyl-CoA <=> Benzoate. ATP + Benzoate + CoA <=> AMP + Diphosphate + Benzoyl-CoA (R01422, EC 6.2.1.25). Catalysed by benzoate-CoA ligase: h16_A1412 (H16_A1412), h16_B1918 (H16_B1918).
* 4-Hydroxybenzoyl-CoA <=> 4-Hydroxybenzoate. 4-Hydroxybenzoyl-CoA + H2O <=> 4-Hydroxybenzoate + CoA (R01301, EC 3.1.2.23). Catalysed by 4-hydroxybenzoyl-CoA thioesterase: h16_A2456 (H16_A2456).
* Phenylacetyl-CoA <=> Phenylacetic acid. Phenylacetyl-CoA + H2O <=> Phenylacetic acid + CoA (R09840, EC 3.1.2.-). Catalysed by acyl-CoA thioesterase: paaI1 (H16_A3312).
* 3-Oxoadipyl-CoA <=> 3-Oxoadipate. Succinyl-CoA + 3-Oxoadipate <=> Succinate + 3-Oxoadipyl-CoA (R02990, EC 2.8.3.6). Catalysed by 3-oxoadipate CoA-transferase, alpha subunit: pcaI (H16_B0198), catI (PHG388); 3-oxoadipate CoA-transferase, beta subunit: pcaJ (H16_B0199), catJ (PHG387).
* 3-Oxoadipate <=> 2-Maleylacetate. 3-Oxoadipate + NAD+ <=> 2-Maleylacetate + NADH + H+ (R02988, EC 1.3.1.32). Catalysed by maleylacetate reductase: h16_A1786, pcpE.
* 3-Oxoadipate <=> 2-Maleylacetate. 3-Oxoadipate + NADP+ <=> 2-Maleylacetate + NADPH + H+ (R02989, EC 1.3.1.32). Catalysed by maleylacetate reductase: h16_A1786, pcpE.
* 3,4-Dihydroxyphenylacetaldehyde <=> 3,4-Dihydroxyphenylacetate. 3,4-Dihydroxyphenylacetaldehyde + NAD+ + H2O <=> 3,4-Dihydroxyphenylacetate + NADH + H+ (R03300, EC 1.2.1.39). Catalysed by phenylacetaldehyde dehydrogenase: feaB.
* L-Formylkynurenine <=> Formylanthranilate. L-Formylkynurenine + H2O <=> Formylanthranilate + L-Alanine (R03936, EC 3.7.1.3). Catalysed by kynureninase: kynU.
* Formylanthranilate <=> Anthranilate. Formylanthranilate + H2O <=> Formate + Anthranilate (R00988, EC 3.5.1.9). Catalysed by arylformamidase: h16_A3005, h16_B1997; arylformamidase: h16_A2814.
* Anthranilate <=> L-Kynurenine. L-Kynurenine + H2O <=> Anthranilate + L-Alanine (R00987, EC 3.7.1.3). Catalysed by kynureninase: kynU.
* 3-Hydroxyanthranilate <=> Cinnavalininate. 2 3-Hydroxyanthranilate + 4 Oxygen <=> Cinnavalininate + 2 Superoxide + 2 Hydrogen peroxide + 2 H+ (R02670, EC 1.11.1.21, 1.11.1.6). Catalysed by catalase: katE1, katE2; catalase-peroxidase: katG.
* Nicotinate D-ribonucleotide <=> Nicotinate. Nicotinate D-ribonucleotide + Diphosphate + ADP + Orthophosphate <=> Nicotinate + 5-Phospho-alpha-D-ribose 1-diphosphate + ATP + H2O + H+ (R01724, EC 6.3.4.21). Catalysed by nicotinate phosphoribosyltransferase: pncB (H16_A2589).
* Nicotinate <=> Nicotinamide. Nicotinamide + H2O <=> Nicotinate + Ammonia (R01268, EC 3.5.1.19). Catalysed by nicotinamidase/pyrazinamidase: pncA (H16_A1527).
* Nicotinate D-ribonucleotide <=> Nicotinate D-ribonucleoside. Nicotinate D-ribonucleotide + H2O <=> Nicotinate D-ribonucleoside + Orthophosphate (R03346, EC 3.1.3.5). Catalysed by 5'/3'-nucleotidase: surE, h16_B0594.
* NAD+ <=> NADP+. ATP + NAD+ <=> ADP + NADP+ (R00104, EC 2.7.1.23). Catalysed by NAD+ kinase: h16_A1132 (H16_A1132).
* NAD+ <=> Nicotinamide. NAD+ + Histone N6-acetyl-L-lysine + H2O <=> Nicotinamide + Histone-L-lysine + O-Acetyl-ADP-ribose + H+ (R10633, EC 2.3.1.286). Catalysed by NAD-dependent protein deacetylase/lipoamidase: h16_A2347 (H16_A2347).
* NAD+ <=> Nicotinamide. NAD+ + Protein N6-acetyl-L-lysine + H2O <=> Nicotinamide + Protein lysine + O-Acetyl-ADP-ribose + H+ (R10634, EC 2.3.1.286). Catalysed by NAD-dependent protein deacetylase/lipoamidase: h16_A2347.
* NAD+ <=> NADP+. NADPH + NAD+ + H+ <=> NADP+ + NADH + H+ (R13176, EC 7.1.1.1). Catalysed by proton-translocating NAD(P)+ transhydrogenase subunit alpha: pntAa1 (H16_A0850), pntAb1 (H16_A0851), pntAa2 (H16_A1264), pntAb2 (H16_A1265), pntAa3 (H16_A3128), pntAb3 (H16_A3130), pntA4 (H16_B1715); proton-translocating NAD(P)+ transhydrogenase subunit beta: pntB1 (H16_A0852), pntB2 (H16_A1266), pntB3 (H16_A3131), pntB4 (H16_B1714).
* dGDP <=> dGTP. dGTP + Pyruvate <=> dGDP + Phosphoenolpyruvate (R01858, EC 2.7.1.40). Catalysed by pyruvate kinase: pyk1, pyk2, pyk3.
* dGDP <=> dGMP. ATP + dGMP <=> ADP + dGDP (R02090, EC 2.7.4.8). Catalysed by guanylate kinase: gmk.
* dCDP <=> dCMP. ATP + dCMP <=> ADP + dCDP (R01665, EC 2.7.4.25). Catalysed by CMP/dCMP kinase: cmk.
* 4-Methyl-2-oxopentanoate <=> L-Leucine. L-Leucine + H2O + NAD+ <=> 4-Methyl-2-oxopentanoate + Ammonia + NADH + H+ (R01088, EC 1.4.1.9). Catalysed by leucine dehydrogenase: h16_B0449.
* Links Enzyme N6-(lipoyl)lysine + 4-Methyl-2-oxopentanoate and [Dihydrolipoyllysine-residue (2-methylpropanoyl)transferase] S-(3-methylbutanoyl)dihydrolipoyllysine. 4-Methyl-2-oxopentanoate + Enzyme N6-(lipoyl)lysine <=> [Dihydrolipoyllysine-residue (2-methylpropanoyl)transferase] S-(3-methylbutanoyl)dihydrolipoyllysine + CO2 (R01702, EC 1.2.4.4). Catalysed by 2-oxoisovalerate dehydrogenase E1 component subunit alpha: bkdA1; 2-oxoisovalerate dehydrogenase E1 component subunit beta: bkdA2.
* L-Alanine <=> Pyruvate. L-Alanine + NAD+ + H2O <=> Pyruvate + Ammonia + NADH + H+ (R00396, EC 1.4.1.1). Catalysed by alanine dehydrogenase: ald (H16_A2009).
* L-Alanine <=> L-Aspartate. L-Aspartate <=> L-Alanine + CO2 (R00397, EC 4.1.1.12). Catalysed by aspartate 4-decarboxylase: asdA.
* L-Alanine <=> D-Alanine (R00401, EC 5.1.1.1). Catalysed by alanine racemase: dadX (H16_A2113).
* (1R,6S)-1,6-Dihydroxycyclohexa-2,4-diene-1-carboxylate <=> Benzoate. Benzoate + NADPH + H+ + Oxygen <=> (1R,6S)-1,6-Dihydroxycyclohexa-2,4-diene-1-carboxylate + NADP+ (R05622, EC 1.14.12.10). Catalysed by benzoate/toluate 1,2-dioxygenase subunit alpha: benA; benzoate/toluate 1,2-dioxygenase subunit beta: benB; benzoate/toluate 1,2-dioxygenase reductase component: benC.
* 2,3-Dihydroxytoluene <=> 2-Hydroxy-6-keto-2,4-heptadienoate. 2,3-Dihydroxytoluene + Oxygen <=> 2-Hydroxy-6-keto-2,4-heptadienoate (R04089, EC 1.13.11.2). Catalysed by catechol 2,3-dioxygenase: h16_B0546.
